Path2Models BMID000000141159: Phenylpropanoid biosynthesis
Organism: Bacteroides fragilis (strain YCH46)
1 reaction and 6 genes.
The model assigns no subsystems; reactions are grouped by the KEGG pathway of their KEGG reaction, so a group may be only a fragment of its pathway. Arrows are two-way because the pipeline did not curate directions.

1. beta-D-Glucosyl-2-coumarinate glucohydrolase (MNXR942_i), EC 3.2.1.21
   H2O + cis-beta-D-glucosyl-2-hydroxycinnamate <-> cis-2-coumarate + D-glucopyranose  (intracellular)
   Genes: BF0330 or BF0392 or BF0832 or BF0841 or BF3064 or BF4372

Genes: BF0330, BF0392, BF0832, BF0841, BF3064, BF4372